Model Exported from COBRA Toolbox (emilpaulitz/PCM): MetaCyc:inosine-5'-phosphate biosynthesis II
Organism: Arabidopsis thaliana
5 reactions and 7 genes.

1. IMP 1,2-hydrolase (decyclizing), EC 3.5.4.10
   H2O, water + Inosine 5-Monophosphate <-> 5-Formamidoimidazole-4-carboxamide ribotide  (chloroplast)
   Genes: LOC121992681 or LOC121996641

2. 1-(5-phospho-D-ribosyl)-5-amino-4-imidazolecarboxylate carboxy-lyase, EC 4.1.1.21
   H+, proton + 5-amino-1-(5-phosphonato-D-ribosyl)imidazolium-4-carboxylate <-> CO2, carbon dioxide + 5-Aminoimidazole ribonucleotide  (chloroplast)
   Genes: LOC122040602 or LOC122045131

3. PIMCAR carboxy-lyase, EC 4.1.1.21
   CO2, carbon dioxide + 5-Aminoimidazole ribonucleotide -> H+, proton + 5-amino-1-(5-phosphonato-D-ribosyl)imidazolium-4-carboxylate  (chloroplast)
   Genes: LOC122040602 or LOC122045131

4. SAICAR synthetase, EC 6.3.2.6
   Adenosine 5-triphosphate + Aspartate + 5-amino-1-(5-phosphonato-D-ribosyl)imidazolium-4-carboxylate -> Adenosine 5-diphosphate + Orthophosphate + 2 H+, proton + (2S)-2-[5-amino-1-(5-O-phosphonato-beta-D-ribosyl)imidazole-4-carboxamido]succinate  (chloroplast)
   Genes: LOC122031853 or LOC122034400

5. 1-(5'-phosphoribosyl)-5-amino-4-(N-succinocarboxamide)-imidazole AMP-lyase, EC 4.3.2.2
   (2S)-2-[5-amino-1-(5-O-phosphonato-beta-D-ribosyl)imidazole-4-carboxamido]succinate -> Fumarate + 5-amino-1-(5-phospho-D-ribosyl)imidazole-4-carboxamide  (chloroplast)
   Genes: LOC122046649

Genes: LOC121992681, LOC121996641, LOC122040602, LOC122045131, LOC122046649, LOC122031853, LOC122034400